A KEGG organism pathway
Organism: Pseudoalteromonas sp. MM1 (Prokaryotes > Bacteria > other Gammaproteobacteria > Pseudoalteromonas)
Projected from a reference pathway through KEGG orthologs, so not all of it need apply to this organism.

[Reactions]
- 1-Hydroxymethylnaphthalene => 1-Naphthaldehyde. 1-Hydroxymethylnaphthalene + NAD+ <=> 1-Naphthaldehyde + NADH + H+ (R06917, EC 1.1.1.1). Catalysed by S-(hydroxymethyl)glutathione dehydrogenase / alcohol dehydrogenase: frmA (PspMM1_14730).
- (2-Naphthyl)methanol => 2-Naphthaldehyde. (2-Naphthyl)methanol + NAD+ <=> 2-Naphthaldehyde + NADH + H+ (R06927, EC 1.1.1.1). Catalysed by S-(hydroxymethyl)glutathione dehydrogenase / alcohol dehydrogenase: frmA.

Name of this pathway: Naphthalene degradation - Pseudoalteromonas sp. MM1
KEGG pathway psmm00626
Class: Metabolism > Xenobiotics biodegradation and metabolism
